Pathway: Microbial metabolism in diverse environments - Mycobacterium simiae (part 1 of 3)
KEGG pathway msim01120
Organism: Mycobacterium simiae (Prokaryotes > Bacteria > Actinomycetota > Mycobacterium)
Genes are placed on KEGG's reference pathway by orthology. The organism may not use every step.
Class: Pathway map

Pentose phosphate pathway (Pentose phosphate cycle) (module M00004, complete in this genome):
1. beta-D-Glucose 6-phosphate <=> D-Glucono-1,5-lactone 6-phosphate. beta-D-Glucose 6-phosphate + NADP+ <=> D-Glucono-1,5-lactone 6-phosphate + NADPH + H+ (R02736, EC 1.1.1.363, 1.1.1.49). Catalysed by glucose-6-phosphate 1-dehydrogenase: zwf2 (MSIM_02320), zwf1 (MSIM_37580), zwf (MSIM_49840). Alternatively: beta-D-Glucose 6-phosphate + NAD+ <=> D-Glucono-1,5-lactone 6-phosphate + NADH + H+ (R10907, EC 1.1.1.363). Catalysed by glucose-6-phosphate 1-dehydrogenase: zwf2, zwf1, zwf.
2. D-Glucono-1,5-lactone 6-phosphate <=> 6-Phospho-D-gluconate. D-Glucono-1,5-lactone 6-phosphate + H2O <=> 6-Phospho-D-gluconate (R02035, EC 3.1.1.31). Catalysed by 6-phosphogluconolactonase: pgl (MSIM_02340).
3. 6-Phospho-D-gluconate <=> D-Ribulose 5-phosphate. 6-Phospho-D-gluconate + NADP+ <=> D-Ribulose 5-phosphate + CO2 + NADPH + H+ (R01528, EC 1.1.1.44). Catalysed by 6-phosphogluconate dehydrogenase: gnd2 (MSIM_37590), gnd (MSIM_51680). Alternatively: 6-Phospho-D-gluconate + NAD+ <=> D-Ribulose 5-phosphate + CO2 + NADH + H+ (R10221, EC 1.1.1.343). Catalysed by 6-phosphogluconate dehydrogenase: gnd2, gnd.
4. D-Ribulose 5-phosphate <=> D-Xylulose 5-phosphate (R01529, EC 5.1.3.1). Catalysed by ribulose-phosphate 3-epimerase: rpe (MSIM_02620).
5. From the product of step 3: D-Ribulose 5-phosphate <=> D-Ribose 5-phosphate. D-Ribose 5-phosphate <=> D-Ribulose 5-phosphate (R01056, EC 5.3.1.6). Catalysed by ribose 5-phosphate isomerase B: rpiB (MSIM_41630).
6. D-Ribose 5-phosphate + D-Xylulose 5-phosphate <=> Sedoheptulose 7-phosphate + D-Glyceraldehyde 3-phosphate. Sedoheptulose 7-phosphate + D-Glyceraldehyde 3-phosphate <=> D-Ribose 5-phosphate + D-Xylulose 5-phosphate (R01641, EC 2.2.1.1). Catalysed by transketolase: tkt (MSIM_02300).
7. Sedoheptulose 7-phosphate + D-Glyceraldehyde 3-phosphate <=> D-Erythrose 4-phosphate + D-Fructose 6-phosphate (R08575, EC 2.2.1.2). Catalysed by transaldolase: tal_1 (MSIM_02310), tal_2 (MSIM_33410).
8. D-Erythrose 4-phosphate + D-Xylulose 5-phosphate <=> D-Fructose 6-phosphate + D-Glyceraldehyde 3-phosphate. D-Fructose 6-phosphate + D-Glyceraldehyde 3-phosphate <=> D-Erythrose 4-phosphate + D-Xylulose 5-phosphate (R01067, EC 2.2.1.1). Catalysed by transketolase: tkt.
9. D-Fructose 6-phosphate <=> alpha-D-Glucose 6-phosphate. alpha-D-Glucose 6-phosphate <=> D-Fructose 6-phosphate (R13199, EC 5.3.1.9). Catalysed by glucose-6-phosphate isomerase: pgi (MSIM_34670).
10. alpha-D-Glucose 6-phosphate <=> beta-D-Glucose 6-phosphate (R02739, EC 5.3.1.9). Catalysed by glucose-6-phosphate isomerase: pgi.

Trans-cinnamate degradation, trans-cinnamate => acetyl-CoA (module M00545, complete in this genome):
1. trans-Cinnamate <=> cis-3-(3-Carboxyethenyl)-3,5-cyclohexadiene-1,2-diol. trans-Cinnamate + Oxygen + NADH + H+ <=> cis-3-(3-Carboxyethenyl)-3,5-cyclohexadiene-1,2-diol + NAD+ (R06783, EC 1.14.12.19). Catalysed by 3-phenylpropionate/trans-cinnamate dioxygenase ferredoxin reductase component: MSIM_51260.
2. cis-3-(3-Carboxyethenyl)-3,5-cyclohexadiene-1,2-diol <=> trans-2,3-Dihydroxycinnamate. Reaction R06785. No gene is listed for this step.
3. From the substrate of step 1: trans-Cinnamate => trans-3-Hydroxycinnamate. Reaction R06781. No gene is listed for this step.
4. trans-3-Hydroxycinnamate <=> trans-2,3-Dihydroxycinnamate. trans-3-Hydroxycinnamate + Oxygen + NADH + H+ <=> trans-2,3-Dihydroxycinnamate + H2O + NAD+ (R06787, EC 1.14.13.127). Catalysed by 3-(3-hydroxy-phenyl)propionate hydroxylase: mhpA_1 (MSIM_31520), mhpA_2 (MSIM_49250).
5. trans-2,3-Dihydroxycinnamate <=> 2-Hydroxy-6-ketononatrienedioate. trans-2,3-Dihydroxycinnamate + Oxygen <=> 2-Hydroxy-6-ketononatrienedioate (R06788, EC 1.13.11.16). Catalysed by 2,3-dihydroxyphenylpropionate 1,2-dioxygenase: mhpB (MSIM_31530).
6. 2-Hydroxy-6-ketononatrienedioate <=> 2-Hydroxy-2,4-pentadienoate. 2-Hydroxy-6-ketononatrienedioate + H2O <=> 2-Hydroxy-2,4-pentadienoate + Fumarate (R06789, EC 3.7.1.14). Catalysed by 2-hydroxy-6-oxonona-2,4-dienedioate hydrolase: MSIM_31510, MSIM_32110.
7. 2-Hydroxy-2,4-pentadienoate <=> 4-Hydroxy-2-oxopentanoate. 2-Hydroxy-2,4-pentadienoate + H2O <=> 4-Hydroxy-2-oxopentanoate (R02601, EC 4.2.1.80). Catalysed by 2-keto-4-pentenoate hydratase: hsaE (MSIM_29430).
8. 4-Hydroxy-2-oxopentanoate <=> Acetaldehyde. Acetaldehyde + Pyruvate <=> 4-Hydroxy-2-oxopentanoate (R00750, EC 4.1.3.39). Catalysed by 4-hydroxy 2-oxovalerate aldolase: bphI-2 (MSIM_29450).
9. Acetaldehyde <=> Acetyl-CoA. Acetaldehyde + CoA + NAD+ <=> Acetyl-CoA + NADH + H+ (R00228, EC 1.2.1.10). Catalysed by acetaldehyde dehydrogenase: mhpF (MSIM_29440).

Methylcitrate cycle (module M00982, complete in this genome):
1. Oxaloacetate + Propanoyl-CoA <=> 2-Methylcitrate. 2-Methylcitrate + CoA <=> Propanoyl-CoA + Oxaloacetate + H2O (R00931, EC 2.3.3.5). Catalysed by 2-methylcitrate synthase: prpC (MSIM_37720).
2. 2-Methylcitrate <=> 2-Methyl-trans-aconitate. Reaction R11263. No gene is listed for this step.
3. 2-Methyl-trans-aconitate <=> (Z)-But-2-ene-1,2,3-tricarboxylate. Reaction R11264. No gene is listed for this step.
Alternative to steps 2-3: 2-Methylcitrate <=> (Z)-But-2-ene-1,2,3-tricarboxylate. 2-Methylcitrate <=> (Z)-But-2-ene-1,2,3-tricarboxylate + H2O (R04424, EC 4.2.1.79). Catalysed by 2-methylcitrate dehydratase: MSIM_22680, prpD (MSIM_37700).
4. (Z)-But-2-ene-1,2,3-tricarboxylate <=> (2S,3R)-3-Hydroxybutane-1,2,3-tricarboxylate. (2S,3R)-3-Hydroxybutane-1,2,3-tricarboxylate <=> (Z)-But-2-ene-1,2,3-tricarboxylate + H2O (R04425, EC 4.2.1.99). Catalysed by aconitate hydratase A / 2-methylisocitrate dehydratase: acn (MSIM_02070).
5. (2S,3R)-3-Hydroxybutane-1,2,3-tricarboxylate <=> Succinate. (2S,3R)-3-Hydroxybutane-1,2,3-tricarboxylate <=> Pyruvate + Succinate (R00409, EC 4.1.3.30). Catalysed by isocitrate/methylisocitrate lyase: aceA_1 (MSIM_17840), aceA_2 (MSIM_50440); methylisocitrate lyase: prpB (MSIM_37710).
6. Succinate <=> Fumarate. Quinone + Succinate <=> Hydroquinone + Fumarate (R02164, EC 1.3.5.1). Catalysed by succinate dehydrogenase flavoprotein subunit: sdhA (MSIM_14020), MSIM_20190; succinate dehydrogenase iron-sulfur subunit: sdhB (MSIM_14030), MSIM_20200; succinate dehydrogenase cytochrome b subunit: sdhC (MSIM_14000); succinate dehydrogenase membrane anchor subunit: sdhD (MSIM_14010).
7. Fumarate <=> (S)-Malate. (S)-Malate <=> Fumarate + H2O (R01082, EC 4.2.1.2). Catalysed by fumarate hydratase, class II: fumC (MSIM_37340).
8. (S)-Malate <=> Oxaloacetate. (S)-Malate + NAD+ <=> Oxaloacetate + NADH + H+ (R00342, EC 1.1.1.37). Catalysed by malate dehydrogenase: mdh (MSIM_38850). Alternatively: (S)-Malate + Quinone <=> Oxaloacetate + Hydroquinone (R00361, EC 1.1.5.4). Catalysed by malate dehydrogenase (quinone): mqo (MSIM_06450).

Assimilatory sulfate reduction, sulfate => H2S (module M00176, complete in this genome):
1. Sulfate <=> Adenylyl sulfate. ATP + Sulfate <=> Diphosphate + Adenylyl sulfate (R00529, EC 2.7.7.4). Catalysed by bifunctional enzyme CysN/CysC: MSIM_38360, cysNC (MSIM_39440); sulfate adenylyltransferase subunit 2: MSIM_38370, cysD (MSIM_39430).
2. Adenylyl sulfate <=> 3'-Phosphoadenylyl sulfate. ATP + Adenylyl sulfate <=> ADP + 3'-Phosphoadenylyl sulfate (R00509, EC 2.7.1.25). Catalysed by bifunctional enzyme CysN/CysC: MSIM_38360, cysNC.
3. 3'-Phosphoadenylyl sulfate <=> Sulfite. Thioredoxin + 3'-Phosphoadenylyl sulfate <=> Thioredoxin disulfide + Sulfite + Adenosine 3',5'-bisphosphate (R02021, EC 1.8.4.8). Catalysed by phosphoadenosine phosphosulfate reductase: cysH (MSIM_42430).
4. Sulfite <=> Hydrogen sulfide. Hydrogen sulfide + 3 NADP+ + 3 H2O <=> Sulfite + 3 NADPH + 3 H+ (R00858, EC 1.8.1.2). Catalysed by sulfite reductase (NADPH) flavoprotein alpha-component: MSIM_29980, MSIM_43180. Alternatively: Hydrogen sulfide + 6 Oxidized ferredoxin + 3 H2O <=> Sulfite + 6 Reduced ferredoxin + 6 H+ (R00859, EC 1.8.7.1). Catalysed by sulfite reductase (ferredoxin): sir (MSIM_42440).

Phosphate acetyltransferase-acetate kinase pathway, acetyl-CoA => acetate (module M00579, complete in this genome):
1. Acetyl-CoA <=> Acetyl phosphate. Acetyl-CoA + Orthophosphate <=> CoA + Acetyl phosphate (R00230, EC 2.3.1.8). Catalysed by phosphate acetyltransferase: pta (MSIM_18620).
2. Acetyl phosphate <=> Acetate. ATP + Acetate <=> ADP + Acetyl phosphate (R00315, EC 2.7.2.1). Catalysed by acetate kinase: ackA (MSIM_18610).

Reductive citrate cycle (Arnon-Buchanan cycle) (module M00173, partly present):
1. Acetyl-CoA <=> Pyruvate. 2 Reduced ferredoxin + Acetyl-CoA + CO2 + 2 H+ <=> 2 Oxidized ferredoxin + Pyruvate + CoA (R01196, EC 1.2.7.11). Catalysed by 2-oxoglutarate/2-oxoacid ferredoxin oxidoreductase subunit alpha: korA (MSIM_41720); 2-oxoglutarate/2-oxoacid ferredoxin oxidoreductase subunit beta: korB (MSIM_41730).
2. Pyruvate <=> Phosphoenolpyruvate. ATP + Pyruvate + Orthophosphate <=> AMP + Phosphoenolpyruvate + Diphosphate (R00206, EC 2.7.9.1). Catalysed by pyruvate, orthophosphate dikinase: ppdK (MSIM_37650).
3. Phosphoenolpyruvate <=> Oxaloacetate. Orthophosphate + Oxaloacetate <=> H2O + Phosphoenolpyruvate + CO2 (R00345, EC 4.1.1.31). Catalysed by phosphoenolpyruvate carboxylase: ppc (MSIM_02370).
Alternative to steps 2-3: Pyruvate <=> Oxaloacetate. ATP + Pyruvate + HCO3- <=> ADP + Orthophosphate + Oxaloacetate (R00344, EC 6.4.1.1). Catalysed by pyruvate carboxylase: pca (MSIM_07950).
4. Oxaloacetate <=> (S)-Malate. Reaction R00342 (mdh), as in step 8 of module M00982.
5. (S)-Malate <=> Fumarate. Reaction R01082 (fumC), as in step 7 of module M00982.
6. Fumarate <=> Succinate. Reaction R02164 (sdhA, MSIM_20190, sdhB, MSIM_20200, sdhC, sdhD), as in step 6 of module M00982.
7. Succinate <=> Succinyl-CoA. ATP + Succinate + CoA <=> ADP + Orthophosphate + Succinyl-CoA (R00405, EC 6.2.1.5). Catalysed by succinyl-CoA synthetase alpha subunit: MSIM_08940, MSIM_34740; succinyl-CoA synthetase beta subunit: sucC_1 (MSIM_08950), sucC_2 (MSIM_34730).
8. Succinyl-CoA <=> 2-Oxoglutarate. 2 Reduced ferredoxin + Succinyl-CoA + CO2 + 2 H+ <=> 2 Oxidized ferredoxin + 2-Oxoglutarate + CoA (R01197, EC 1.2.7.11, 1.2.7.3). Catalysed by 2-oxoglutarate/2-oxoacid ferredoxin oxidoreductase subunit alpha: korA; 2-oxoglutarate/2-oxoacid ferredoxin oxidoreductase subunit beta: korB.
9. 2-Oxoglutarate <=> Isocitrate. Isocitrate + NADP+ <=> 2-Oxoglutarate + CO2 + NADPH + H+ (R00267, EC 1.1.1.42). Catalysed by isocitrate dehydrogenase: icd2 (MSIM_14170).
10. Isocitrate <=> cis-Aconitate. Isocitrate <=> cis-Aconitate + H2O (R01900, EC 4.2.1.3). Catalysed by aconitate hydratase: acn.
11. cis-Aconitate <=> Citrate. Citrate <=> cis-Aconitate + H2O (R01325, EC 4.2.1.3). Catalysed by aconitate hydratase: acn.
12. Citrate <=> (3S)-Citryl-CoA. Reaction R01322. No gene is listed for this step.
13. (3S)-Citryl-CoA <=> Oxaloacetate + Acetyl-CoA. Reaction R00354. No gene is listed for this step.

Reductive pentose phosphate cycle (Calvin cycle) (module M00165, partly present):
1. CO2 + D-Ribulose 1,5-bisphosphate <=> 3-Phospho-D-glycerate. Reaction R00024. No gene is listed for this step.
2. 3-Phospho-D-glycerate <=> 3-Phospho-D-glyceroyl phosphate. ATP + 3-Phospho-D-glycerate <=> ADP + 3-Phospho-D-glyceroyl phosphate (R01512, EC 2.7.2.3). Catalysed by phosphoglycerate kinase: pgk (MSIM_02400).
3. 3-Phospho-D-glyceroyl phosphate <=> D-Glyceraldehyde 3-phosphate. D-Glyceraldehyde 3-phosphate + Orthophosphate + NAD+ <=> 3-Phospho-D-glyceroyl phosphate + NADH + H+ (R01061, EC 1.2.1.12). Catalysed by glyceraldehyde 3-phosphate dehydrogenase (phosphorylating): gap (MSIM_02410).
4. D-Glyceraldehyde 3-phosphate <=> Glycerone phosphate (R01015, EC 5.3.1.1). Catalysed by triosephosphate isomerase (TIM): tpiA (MSIM_02390).
5. D-Glyceraldehyde 3-phosphate + Glycerone phosphate <=> D-Fructose 1,6-bisphosphate. D-Fructose 1,6-bisphosphate <=> Glycerone phosphate + D-Glyceraldehyde 3-phosphate (R01068, EC 4.1.2.13). Catalysed by fructose-bisphosphate aldolase, class I: MSIM_23370; fructose-bisphosphate aldolase, class II: fba (MSIM_18880).
6. D-Fructose 1,6-bisphosphate <=> D-Fructose 6-phosphate. D-Fructose 1,6-bisphosphate + H2O <=> D-Fructose 6-phosphate + Orthophosphate (R00762, EC 3.1.3.11). Catalysed by fructose-1,6-bisphosphatase II: glpX (MSIM_37350); fructose-bisphosphatase: gpm2 (MSIM_12270).
7. D-Fructose 6-phosphate + D-Glyceraldehyde 3-phosphate <=> D-Erythrose 4-phosphate + D-Xylulose 5-phosphate. Reaction R01067 (tkt), as in step 8 of module M00004.
8. D-Erythrose 4-phosphate + Glycerone phosphate <=> Sedoheptulose 1,7-bisphosphate. Sedoheptulose 1,7-bisphosphate <=> Glycerone phosphate + D-Erythrose 4-phosphate (R01829, EC 4.1.2.13). Catalysed by fructose-bisphosphate aldolase, class I: MSIM_23370; fructose-bisphosphate aldolase, class II: fba.
9. From the product of step 7: D-Erythrose 4-phosphate + D-Fructose 6-phosphate <=> Sedoheptulose 7-phosphate + D-Glyceraldehyde 3-phosphate. Reaction R08575 (tal_1, tal_2), as in step 7 of module M00004.
10. From the product of step 8: Sedoheptulose 1,7-bisphosphate <=> Sedoheptulose 7-phosphate. Reaction R01845. No gene is listed for this step.
11. Sedoheptulose 7-phosphate + D-Glyceraldehyde 3-phosphate <=> D-Ribose 5-phosphate + D-Xylulose 5-phosphate. Reaction R01641 (tkt), as in step 6 of module M00004.
12. D-Ribose 5-phosphate <=> D-Ribulose 5-phosphate. Reaction R01056 (rpiB), as in step 5 of module M00004.
13. From the product of step 11: D-Xylulose 5-phosphate <=> D-Ribulose 5-phosphate. Reaction R01529 (rpe), as in step 4 of module M00004.
14. D-Ribulose 5-phosphate <=> D-Ribulose 1,5-bisphosphate. Reaction R01523. No gene is listed for this step.

F420 biosynthesis, archaea (module M00378, partly present):
1. 5-Amino-6-(1-D-ribitylamino)uracil <=> 5-Amino-5-(4-hydroxybenzyl)-6-(D-ribitylimino)-5,6-dihydrouracil. 5-Amino-6-(1-D-ribitylamino)uracil + L-Tyrosine + S-Adenosyl-L-methionine <=> 5-Amino-5-(4-hydroxybenzyl)-6-(D-ribitylimino)-5,6-dihydrouracil + Iminoglycine + L-Methionine + 5'-Deoxyadenosine (R12161, EC 2.5.1.147). Catalysed by FO synthase: fbiC (MSIM_38270).
2. 5-Amino-5-(4-hydroxybenzyl)-6-(D-ribitylimino)-5,6-dihydrouracil <=> 7,8-Didemethyl-8-hydroxy-5-deazariboflavin. 5-Amino-5-(4-hydroxybenzyl)-6-(D-ribitylimino)-5,6-dihydrouracil + S-Adenosyl-L-methionine <=> 7,8-Didemethyl-8-hydroxy-5-deazariboflavin + Ammonia + L-Methionine + 5'-Deoxyadenosine (R12162, EC 4.3.1.32). Catalysed by FO synthase: fbiC.
3. New starting compound: (2S)-2-Phospholactate <=> (2S)-Lactyl-2-diphospho-5'-guanosine. (2S)-2-Phospholactate + GTP <=> (2S)-Lactyl-2-diphospho-5'-guanosine + Diphosphate (R09397, EC 2.7.7.68). Catalysed by 2-phospho-L-lactate/phosphoenolpyruvate guanylyltransferase: cofC (MSIM_08140).
4. (2S)-Lactyl-2-diphospho-5'-guanosine + 7,8-Didemethyl-8-hydroxy-5-deazariboflavin <=> Coenzyme F420-0. 7,8-Didemethyl-8-hydroxy-5-deazariboflavin + (2S)-Lactyl-2-diphospho-5'-guanosine <=> Coenzyme F420-0 + GMP (R09398, EC 2.7.8.28). Catalysed by LPPG:FO 2-phospho-L-lactate transferase: cofD (MSIM_13080).
5. Coenzyme F420-0 <=> Coenzyme F420-1. Coenzyme F420-0 + GTP + L-Glutamate <=> Coenzyme F420-1 + GDP + Orthophosphate (R09399, EC 6.3.2.31). Catalysed by dehydro coenzyme F420 reductase / coenzyme F420-0:L-glutamate ligase / coenzyme F420-1:gamma-L-glutamate ligase: fbiB (MSIM_13090).
6. Coenzyme F420-1 <=> Coenzyme F420. Coenzyme F420-1 + GTP + L-Glutamate <=> Coenzyme F420 + GDP + Orthophosphate (R09400, EC 6.3.2.34). Catalysed by dehydro coenzyme F420 reductase / coenzyme F420-0:L-glutamate ligase / coenzyme F420-1:gamma-L-glutamate ligase: fbiB.

Further reactions:
Acetyl-CoA <=> Malonyl-CoA. ATP + Acetyl-CoA + HCO3- <=> ADP + Orthophosphate + Malonyl-CoA (R00742, EC 6.4.1.2). Catalysed by acetyl-CoA carboxylase biotin carboxyl carrier protein: MSIM_12340; acetyl-CoA/propionyl-CoA/long-chain acyl-CoA carboxylase, biotin carboxylase, biotin carboxyl carrier protein: MSIM_13640; acetyl-CoA/propionyl-CoA carboxylase carboxyl transferase subunit: accD6 (MSIM_45140).
3-Hydroxypropionyl-CoA <=> Propenoyl-CoA. 3-Hydroxypropionyl-CoA <=> Propenoyl-CoA + H2O (R03045, EC 4.2.1.116, 4.2.1.17). Catalysed by enoyl-CoA hydratase: echA12 (MSIM_02110), echA17 (MSIM_08820), echA8 (MSIM_37060), echA14 (MSIM_41350); 3-hydroxyacyl-CoA dehydrogenase / enoyl-CoA hydratase / 3-hydroxybutyryl-CoA epimerase: fadB (MSIM_32650); 3-hydroxypropionyl-coenzyme A dehydratase: MSIM_34110.
Propenoyl-CoA <=> Propanoyl-CoA. Propanoyl-CoA + NADP+ <=> Propenoyl-CoA + NADPH + H+ (R00919, EC 1.3.1.-). Catalysed by acrylyl-CoA reductase (NADPH): MSIM_10840.
Propanoyl-CoA <=> (S)-Methylmalonyl-CoA. ATP + Propanoyl-CoA + HCO3- <=> ADP + Orthophosphate + (S)-Methylmalonyl-CoA (R01859, EC 6.4.1.3). Catalysed by acetyl-CoA/propionyl-CoA/long-chain acyl-CoA carboxylase, biotin carboxylase, biotin carboxyl carrier protein: MSIM_13640; acetyl-CoA/propionyl-CoA carboxylase carboxyl transferase subunit: accD6; propionyl-CoA/long-chain acyl-CoA carboxylase carboxyl transferase subunit: accD5 (MSIM_13590); acyl-CoA carboxylase epsilon subunit: MSIM_13600.
(S)-Methylmalonyl-CoA <=> (R)-Methylmalonyl-CoA. (R)-Methylmalonyl-CoA <=> (S)-Methylmalonyl-CoA (R02765, EC 5.1.99.1). Catalysed by methylmalonyl-CoA/ethylmalonyl-CoA epimerase: MSIM_39880.
(R)-Methylmalonyl-CoA <=> Succinyl-CoA (R00833, EC 5.4.99.2). Catalysed by methylmalonyl-CoA mutase: mutB (MSIM_01870), mutA (MSIM_01880); methylmalonyl-CoA mutase, N-terminal domain: MSIM_31320; methylmalonyl-CoA mutase, C-terminal domain: MSIM_31330.
2-Methylfumaryl-CoA <=> 3-Methylfumaryl-CoA (R09283, EC 5.4.1.3). Catalysed by 2-methylfumaryl-CoA isomerase: MSIM_40220.
Crotonoyl-CoA <=> (S)-3-Hydroxybutanoyl-CoA. (S)-3-Hydroxybutanoyl-CoA <=> Crotonoyl-CoA + H2O (R03026, EC 4.2.1.17). Catalysed by enoyl-CoA hydratase: echA12, echA17, echA8, echA14; 3-hydroxyacyl-CoA dehydrogenase / enoyl-CoA hydratase / 3-hydroxybutyryl-CoA epimerase: fadB.
(S)-3-Hydroxybutanoyl-CoA <=> Acetoacetyl-CoA. (S)-3-Hydroxybutanoyl-CoA + NAD+ <=> Acetoacetyl-CoA + NADH + H+ (R01975, EC 1.1.1.35). Catalysed by 3-hydroxyacyl-CoA dehydrogenase / enoyl-CoA hydratase / 3-hydroxybutyryl-CoA epimerase: fadB.
Acetoacetyl-CoA <=> Acetyl-CoA. 2 Acetyl-CoA <=> CoA + Acetoacetyl-CoA (R00238, EC 2.3.1.16, 2.3.1.9). Catalysed by acetyl-CoA C-acetyltransferase: MSIM_09550, fadA2 (MSIM_20240), fadA6 (MSIM_29240), fadA5 (MSIM_29330), ltp3 (MSIM_29540), MSIM_32640, MSIM_33260, MSIM_34750, fadA3 (MSIM_37090), fadA4 (MSIM_39890), MSIM_40210, MSIM_40460, MSIM_44400, MSIM_51280; acetyl-CoA acyltransferase: fadA6 (MSIM_29240), fadA5 (MSIM_29330), ltp1 (MSIM_05960), MSIM_12520, MSIM_31960, MSIM_37930.
(2S)-Ethylmalonyl-CoA <=> (2R)-Ethylmalonyl-CoA (R09979, EC 5.1.99.1). Catalysed by methylmalonyl-CoA/ethylmalonyl-CoA epimerase: MSIM_39880.
Oxaloacetate + Acetyl-CoA <=> Citrate. Citrate + CoA <=> Acetyl-CoA + H2O + Oxaloacetate (R00351, EC 2.3.3.1, 2.3.3.5). Catalysed by citrate synthase: citA (MSIM_33050), gltA2 (MSIM_33080), prpC.
Isocitrate <=> Oxalosuccinate. Isocitrate + NADP+ <=> Oxalosuccinate + NADPH + H+ (R01899, EC 1.1.1.42). Catalysed by isocitrate dehydrogenase: icd2.
Oxalosuccinate <=> 2-Oxoglutarate. Oxalosuccinate <=> 2-Oxoglutarate + CO2 (R00268, EC 1.1.1.42). Catalysed by isocitrate dehydrogenase: icd2.
2-Oxoglutarate <=> L-Glutamate. L-Glutamate + NADP+ + H2O <=> 2-Oxoglutarate + Ammonia + NADPH + H+ (R00248, EC 1.4.1.13). Catalysed by glutamate synthase (NADPH) large chain: gltB (MSIM_25450); glutamate synthase (NADPH) small chain: gltD (MSIM_25460).
5-Aminopentanoate <=> 5-Oxopentanoate. 5-Aminopentanoate + 2-Oxoglutarate <=> 5-Oxopentanoate + L-Glutamate (R02274, EC 2.6.1.48). Catalysed by 4-aminobutyrate aminotransferase / (S)-3-amino-2-methylpropionate transaminase / 5-aminovalerate transaminase: gabT (MSIM_03910).
5-Oxopentanoate <=> Glutarate. 5-Oxopentanoate + NAD+ + H2O <=> Glutarate + NADH + H+ (R02401, EC 1.2.1.20). Catalysed by succinate-semialdehyde dehydrogenase / glutarate-semialdehyde dehydrogenase: gabD1 (MSIM_20400).
Glutaryl-CoA <=> Crotonoyl-CoA. Glutaryl-CoA + Electron-transferring flavoprotein <=> Crotonoyl-CoA + Reduced electron-transferring flavoprotein + CO2 (R02488, EC 1.3.8.6). Catalysed by glutaryl-CoA dehydrogenase: fadE7 (MSIM_18720).
Glycine <=> L-Serine. 5,10-Methylenetetrahydrofolate + Glycine + H2O <=> Tetrahydrofolate + L-Serine (R00945, EC 2.1.2.1). Catalysed by glycine hydroxymethyltransferase: glyA1 (MSIM_37280).
D-Glycerate <=> 2-Phospho-D-glycerate. D-Glycerate + ATP <=> 2-Phospho-D-glycerate + ADP (R08572, EC 2.7.1.165). Catalysed by glycerate 2-kinase: glxK (MSIM_06080), MSIM_45790.
2-Phospho-D-glycerate <=> Phosphoenolpyruvate. 2-Phospho-D-glycerate <=> Phosphoenolpyruvate + H2O (R00658, EC 4.2.1.11). Catalysed by enolase 1/2/3: eno (MSIM_36760).
2-(1,2-Epoxy-1,2-dihydrophenyl)acetyl-CoA <=> 2-Oxepin-2(3H)-ylideneacetyl-CoA (R09837, EC 5.3.3.18). Catalysed by 2-(1,2-epoxy-1,2-dihydrophenyl)acetyl-CoA isomerase: paaG_4 (MSIM_34050), MSIM_35680, MSIM_35700, MSIM_40340.
3-Oxo-5,6-dehydrosuberyl-CoA <=> 5-Carboxy-2-pentenoyl-CoA. 3-Oxo-5,6-dehydrosuberyl-CoA + CoA <=> 5-Carboxy-2-pentenoyl-CoA + Acetyl-CoA (R09839, EC 2.3.1.223). Catalysed by 2-(1,2-epoxy-1,2-dihydrophenyl)acetyl-CoA isomerase: paaG_4, MSIM_35680, MSIM_35700, MSIM_40340.
5-Carboxy-2-pentenoyl-CoA <=> (3S)-3-Hydroxyadipyl-CoA. 5-Carboxy-2-pentenoyl-CoA + H2O <=> (3S)-3-Hydroxyadipyl-CoA (R06942, EC 4.2.1.17). Catalysed by enoyl-CoA hydratase: echA12, echA17, echA8, echA14; 3-hydroxyacyl-CoA dehydrogenase / enoyl-CoA hydratase / 3-hydroxybutyryl-CoA epimerase: fadB.
(3S)-3-Hydroxyadipyl-CoA <=> 3-Oxoadipyl-CoA. (3S)-3-Hydroxyadipyl-CoA + NAD+ <=> 3-Oxoadipyl-CoA + NADH + H+ (R06941, EC 1.1.1.157, 1.1.1.35). Catalysed by 3-hydroxybutyryl-CoA dehydrogenase: MSIM_12460, fadB2 (MSIM_17830); 3-hydroxyacyl-CoA dehydrogenase / enoyl-CoA hydratase / 3-hydroxybutyryl-CoA epimerase: fadB.
3-Oxoadipyl-CoA <=> Succinyl-CoA. Succinyl-CoA + Acetyl-CoA <=> CoA + 3-Oxoadipyl-CoA (R00829, EC 2.3.1.16). Catalysed by acetyl-CoA acyltransferase: fadA6, fadA5, ltp1, MSIM_12520, MSIM_31960, MSIM_37930.
5,10-Methylenetetrahydromethanopterin <=> 5-Methyl-5,6,7,8-tetrahydromethanopterin. 5,10-Methylenetetrahydromethanopterin + Reduced coenzyme F420 <=> 5-Methyl-5,6,7,8-tetrahydromethanopterin + Coenzyme F420 (R04464, EC 1.5.98.2). Catalysed by 5,10-methylenetetrahydromethanopterin reductase: MSIM_14700.
Acetate <=> Acetyl-CoA. ATP + Acetate + CoA <=> AMP + Diphosphate + Acetyl-CoA (R00235, EC 6.2.1.1). Catalysed by acetyl-CoA synthetase: acsA (MSIM_28060).
10-Formyltetrahydrofolate <=> 5,10-Methenyltetrahydrofolate. 5,10-Methenyltetrahydrofolate + H2O <=> 10-Formyltetrahydrofolate + H+ (R01655, EC 3.5.4.9). Catalysed by methylenetetrahydrofolate dehydrogenase (NADP+) / methenyltetrahydrofolate cyclohydrolase: folD (MSIM_14280).
5,10-Methenyltetrahydrofolate <=> 5,10-Methylenetetrahydrofolate. 5,10-Methylenetetrahydrofolate + NADP+ <=> 5,10-Methenyltetrahydrofolate + NADPH (R01220, EC 1.5.1.5). Catalysed by methylenetetrahydrofolate dehydrogenase (NADP+) / methenyltetrahydrofolate cyclohydrolase: folD.
Benzylsuccinate <=> Benzylsuccinyl-CoA. Benzylsuccinate + Succinyl-CoA <=> Benzylsuccinyl-CoA + Succinate (R05588, EC 2.8.3.15). Catalysed by benzylsuccinate CoA-transferase BbsF subunit: MSIM_33930.
(2R)-3-Sulfolactate <=> 3-Sulfopyruvate. (2R)-3-Sulfolactate + NAD+ <=> 3-Sulfopyruvate + NADH + H+ (R07136, EC 1.1.1.37). Catalysed by malate dehydrogenase: mdh.
L-Aspartate <=> 4-Phospho-L-aspartate. ATP + L-Aspartate <=> ADP + 4-Phospho-L-aspartate (R00480, EC 2.7.2.4). Catalysed by aspartate kinase: ask (MSIM_27380).
4-Phospho-L-aspartate <=> L-Aspartate 4-semialdehyde. L-Aspartate 4-semialdehyde + Orthophosphate + NADP+ <=> 4-Phospho-L-aspartate + NADPH + H+ (R02291, EC 1.2.1.11). Catalysed by aspartate-semialdehyde dehydrogenase: asd (MSIM_27390).
2-Hydroxycyclohexane-1-carbonyl-CoA <=> 2-Oxocyclohexane-1-carbonyl-CoA. 2-Hydroxycyclohexane-1-carbonyl-CoA + NAD+ <=> 2-Oxocyclohexane-1-carbonyl-CoA + NADH + H+ (R05582, EC 1.1.1.-). Catalysed by 2-hydroxycyclohexanecarboxyl-CoA dehydrogenase: MSIM_26990, MSIM_32280.
3-Oxopropanoate <=> Acetyl-CoA. 3-Oxopropanoate + CoA + NAD+ <=> Acetyl-CoA + CO2 + NADH + H+ (R00705, EC 1.2.1.18, 1.2.1.27). Catalysed by malonate-semialdehyde dehydrogenase (acetylating) / methylmalonate-semialdehyde dehydrogenase: mmsA (MSIM_15430).
3-Oxopropanoate <=> Acetyl-CoA. 3-Oxopropanoate + CoA + NADP+ <=> Acetyl-CoA + CO2 + NADPH + H+ (R00706, EC 1.2.1.18). Catalysed by malonate-semialdehyde dehydrogenase (acetylating) / methylmalonate-semialdehyde dehydrogenase: mmsA.
